Path2Models BMID000000141453: Biosynthesis of unsaturated fatty acids
Organism: Mycobacterium leprae (strain Br4923)
13 reactions and 7 genes.
The model assigns no subsystems; reactions are grouped by the KEGG pathway of their KEGG reaction, so a group may be only a fragment of its pathway. Arrows are two-way because the pipeline did not curate directions.

reaction | equation | compartment | EC | gene rule | PMID
MNXR59480_i: Acyl-[acyl-carrier-protein],hydrogen-donor:oxygen oxidoreductase | Oleoyl-[acyl-carrier protein] + 2 H2O + an oxidized electron acceptor <-> Octadecanoyl-[acyl-carrier protein] + AH2 + dioxygen | intracellular | 1.14.19.2 | MLBr_01952 or MLBr_02185 | -
MNXR1839_i: R07765 | H(+) + NADH(2-) + (2E)-Octadecenoyl-[acp] <-> Octadecanoyl-[acyl-carrier protein] + NAD(+) | intracellular | 1.3.1.93 | MLBr_01191 | -
MNXR14994_i: steroyl-CoA,hydrogen-donor:oxygen oxidoreductase | 2 H(+) + 2 ferrocytochrome b5 + stearoyl-CoA(4-) + dioxygen <-> 2 ferricytochrome b5 + 2 H2O + oleoyl-CoA(4-) | intracellular | 1.14.19.1 | MLBr_01952 or MLBr_02185 | -
MNXR1991_i: Oleoyl-CoA hydrolase | H2O + oleoyl-CoA(4-) <-> H(+) + CoA + oleate | intracellular | 3.1.2.-, 3.1.2.2, 3.1.2.20 | MLBr_01278 | -
MNXR192_i: R07763 | H(+) + 3-Oxostearoyl-[acp] + NADPH <-> 3-Hydroxyoctadecanoyl-[acp] + NADP(+) | intracellular | 1.1.1.100 | MLBr_02565 or MLBr_01191 | -
MNXR148_i: R07764 | H2O + (2E)-Octadecenoyl-[acp] <-> 3-Hydroxyoctadecanoyl-[acp] | intracellular | 4.2.1.134 | MLBr_01191 | -
MNXR60504_i: R07759 | H(+) + 3-oxooctadecanoyl-CoA(4-) + NADPH <-> 3-hydroxyoctadecanoyl-CoA(4-) + NADP(+) | intracellular | 1.1.1.-, 1.1.1.211, 1.1.1.330 | MLBr_02565 | -
MNXR55317_i: R07760 | H2O + trans-2-octadecenoyl-CoA(4-) <-> 3-hydroxyoctadecanoyl-CoA(4-) | intracellular | 4.2.1.-, 4.2.1.134, 4.2.1.17, 4.2.1.74 | - | -
MNXR36453_i: R07762 | CO(2) + 3-Oxostearoyl-[acp] + holo-[acyl-carrier protein] <-> carboxyacetyl-[acyl-carrier protein] + palmitoyl-[acyl-carrier protein] | intracellular | 2.3.1.179, 2.3.1.199, 2.3.1.41 | MLBr_01191 | -
MNXR44311_i: R07951 | H2O + (2E,6Z,9Z,12Z,15Z,18Z)-Tetracosahexa-2,6,9,12,15,18-enoyl-CoA <-> (6Z,9Z,12Z,15Z,18Z)-3-Hydroxytetracosapenta-6,9,12,15,18-enoyl-CoA | intracellular | 4.2.1.- | MLBr_02161 | -
MNXR1990_i: Stearoyl-CoA hydrolase | H2O + stearoyl-CoA(4-) <-> H(+) + CoA + stearate | intracellular | 3.1.2.2, 3.1.2.20 | MLBr_01278 | -
MNXR1988_i: Palmitoyl-CoA hydrolase | H2O + palmitoyl-CoA <-> H(+) + palmitate + CoA | intracellular | 3.1.2.2, 3.1.2.22 | MLBr_01278 or MLBr_00887 | -
MNXR44302_i: R07935 | H2O + (2E,6Z,9Z,12Z,15Z,18Z,21Z)-Tetracosahepta-2,6,9,12,15,18,21-enoyl- CoA <-> (6Z,9Z,12Z,15Z,18Z,21Z)-3-Hydroxytetracosahexa-6,9,12,15,18,21- enoyl-CoA | intracellular | 4.2.1.-, 4.2.1.74 | MLBr_02161 | -

Genes: MLBr_01952, MLBr_02185, MLBr_02565, MLBr_01191, MLBr_02161, MLBr_01278, MLBr_00887